Phosphatidylcholine Biosynthesis PC(20:3(8Z,11Z,14Z)/20:4(8Z,11Z,14Z,17Z)) (SMP0080776, PW081792)

Organism: Bos taurus
Category: Metabolite Pathway / Metabolic
Propagated by homology from SMP0014697

Description
Phosphatidylcholines (PC) are a class of phospholipids that incorporate a phosphocholine headgroup into a diacylglycerol backbone. They are the most abundant phospholipid in eukaryotic cell membranes and has both structural and signalling roles. In eukaryotes, there exist two phosphatidylcholine biosynthesis pathways: the Kennedy pathway and the methylation pathway. The Kennedy pathway begins with the direct phosphorylation of free choline into phosphocholine followed by conversion into CDP-choline and subsequently phosphatidylcholine. It is the major synthesis route in animals. The methylation pathway involves the 3 successive methylations of phosphatidylethanolamine to form phosphatidylcholine. The first reaction of the Kennedy pathway involves the cytosol-localized enzyme choline/ethanolamine kinase catalyzing the conversion of choline into phosphocholine. Second, choline-phosphate cytidylyltransferase, localized to the endoplasmic reticulum membrane, catalyzes the conversion of phosphocholine to CDP-choline. Last, choline/ethanolaminephosphotransferase catalyzes phosphatidylcholine biosynthesis from CDP-choline. It requires either magnesium or manganese ions as cofactors. A parallel Kennedy pathway forms phosphatidylethanolamine from ethanolamine - the only difference being a different enzyme, ethanolamine-phosphate cytidylyltransferase, catalyzing the second step. Phosphatidylethanolamine is also synthesized from phosphatidylserine in the mitochondrial membrane by phosphatidylserine decarboxylase. Phosphatidylethanolamine funnels into the methylation pathway in which phosphatidylethanolamine N-methyltransferase (PEMT) then catalyzes three sequential N-methylation steps to convert phosphatidylethanolamine to phosphatidylcholine. PEMT uses S-adenosyl-L-methionine as a methyl donor.

Reactions and transport
1. PS(20:3(8Z,11Z,14Z)/20:4(8Z,11Z,14Z,17Z)) => Carbon dioxide + PE(20:3(8Z,11Z,14Z)/20:4(8Z,11Z,14Z,17Z)); catalysed by Phosphatidylserine decarboxylase proenzyme, mitochondrial (PISD)
2. Transport: PE(20:3(8Z,11Z,14Z)/20:4(8Z,11Z,14Z,17Z)) [Mitochondrial Inner Membrane] => PE(20:3(8Z,11Z,14Z)/20:4(8Z,11Z,14Z,17Z)) [Mitochondrial membrane]
3. Transport: PE(20:3(8Z,11Z,14Z)/20:4(8Z,11Z,14Z,17Z)) [Endoplasmic Reticulum Membrane] => PE(20:3(8Z,11Z,14Z)/20:4(8Z,11Z,14Z,17Z)) [Mitochondrial membrane]
4. PE(20:3(8Z,11Z,14Z)/20:4(8Z,11Z,14Z,17Z)) + S-Adenosylmethionine => S-Adenosylhomocysteine + PE-NMe(20:3(8Z,11Z,14Z)/20:4(8Z,11Z,14Z,17Z)); catalysed by Phosphatidylethanolamine N-methyltransferase (PEMT)
5. PE-NMe(20:3(8Z,11Z,14Z)/20:4(8Z,11Z,14Z,17Z)) + S-Adenosylmethionine => S-Adenosylhomocysteine + PE-NMe2(20:3(8Z,11Z,14Z)/20:4(8Z,11Z,14Z,17Z)); catalysed by Phosphatidylethanolamine N-methyltransferase (PEMT); EC 2.1.1.71
6. PE-NMe2(20:3(8Z,11Z,14Z)/20:4(8Z,11Z,14Z,17Z)) + S-Adenosylmethionine => S-Adenosylhomocysteine + PC(20:3(8Z,11Z,14Z)/20:4(8Z,11Z,14Z,17Z)); catalysed by Phosphatidylethanolamine N-methyltransferase (PEMT); EC 2.1.1.71
7. Transport: PC(20:3(8Z,11Z,14Z)/20:4(8Z,11Z,14Z,17Z)) [Endoplasmic Reticulum Membrane] => PC(20:3(8Z,11Z,14Z)/20:4(8Z,11Z,14Z,17Z)) [Mitochondrial membrane]
8. Ethanolamine + Adenosine triphosphate => Adenosine diphosphate + Hydrogen Ion + O-Phosphoethanolamine; catalysed by Choline kinase alpha (CHKA); EC 2.7.1.82
9. Cytidine triphosphate + O-Phosphoethanolamine => CDP-Ethanolamine + Pyrophosphate; catalysed by Ethanolamine-phosphate cytidylyltransferase (PCYT2); EC 2.7.7.14
10. DG(20:3(8Z,11Z,14Z)/20:4(8Z,11Z,14Z,17Z)/0:0) + CDP-Ethanolamine => Cytidine monophosphate + PE(20:3(8Z,11Z,14Z)/20:4(8Z,11Z,14Z,17Z)); catalysed by Ethanolaminephosphotransferase 1 (SELENOI)
11. Choline + Adenosine triphosphate => Adenosine diphosphate + Phosphorylcholine; catalysed by Choline kinase alpha (CHKA)
12. Cytidine triphosphate + Phosphorylcholine => CDP-Choline + Pyrophosphate; catalysed by Ethanolamine-phosphate cytidylyltransferase (PCYT2); EC 2.7.7.15
13. DG(20:3(8Z,11Z,14Z)/20:4(8Z,11Z,14Z,17Z)/0:0) + CDP-Choline => Cytidine monophosphate + Hydrogen Ion + PC(20:3(8Z,11Z,14Z)/20:4(8Z,11Z,14Z,17Z)); catalysed by Ethanolaminephosphotransferase 1 (SELENOI)

Proteins
Phosphatidylethanolamine N-methyltransferase (PEMT, Q7YRH6); Phosphatidylserine decarboxylase proenzyme, mitochondrial (PISD, Q58DH2); Ethanolamine-phosphate cytidylyltransferase (PCYT2, Q5EA75); Choline kinase alpha (CHKA, F1MI39); Ethanolaminephosphotransferase 1 (SELENOI, Q17QM4)

Metabolites
Adenosine diphosphate; Adenosine triphosphate; CDP-Choline; CDP-Ethanolamine; Carbon dioxide; Choline; Cytidine monophosphate; Cytidine triphosphate; DG(20:3(8Z,11Z,14Z)/20:4(8Z,11Z,14Z,17Z)/0:0); Ethanolamine; Hydrogen Ion; O-Phosphoethanolamine; PC(20:3(8Z,11Z,14Z)/20:4(8Z,11Z,14Z,17Z)); PE(20:3(8Z,11Z,14Z)/20:4(8Z,11Z,14Z,17Z)); PE-NMe(20:3(8Z,11Z,14Z)/20:4(8Z,11Z,14Z,17Z)); PE-NMe2(20:3(8Z,11Z,14Z)/20:4(8Z,11Z,14Z,17Z)); PS(20:3(8Z,11Z,14Z)/20:4(8Z,11Z,14Z,17Z)); Phosphorylcholine; Pyrophosphate; S-Adenosylhomocysteine; S-Adenosylmethionine

References
PMID 16305752, PMID 19393038, PMID 6859873